AGORA2 Enterococcus faecalis RMC5: Cell wall biosynthesis
Organism: Enterococcus faecalis RMC5
64 reactions and 31 genes.

- N-Acetyl-beta-D-mannosaminyl-1,4-N-acetyl-D- glucosaminyldiphosphoundecaprenol + 45 CDPglycerol ⇌ 45 CMP + 45 H+ + Prenol-45n teichoic acid in the cytosol. CDP-glycerol polyglycerophosphate glycerophosphotransferase, encoded by (WMI_RS12520 or WMI_RS13540) and WMI_RS08615.
- 45 D-alanine + 45 ATP + Prenol-45n teichoic acid → 45 AMP + 45 H2O + 45 Diphosphate + Prenol-45n teichoic acid-alanine substituted in the cytosol. D-alanine-polyphosphoribitol ligase, encoded by WMI_RS14680 and WMI_RS14665 and WMI_RS14670 and WMI_RS14675.
- Peptidoglycan polymer (n-1 subunits) + Prenol-45n teichoic acid-alanine substituted ⇌ glycerol teichoic acid (n=45), linked, D-ala substituted + Undecaprenyl phosphate in the cytosol. Teichoic acid D-alanine substituted export, encoded by (WMI_RS12595 or WMI_RS13500) and (WMI_RS13505 or WMI_RS12590).
- UDP-N-acetyl-alpha-D-glucosamine(2-) + Undecaprenyl phosphate → UMP + Undecaprenyl diphospho N-acetyl-glucosamine in the cytosol. UDP-N-acetylglucosamine:undecaprenylphosphate N-acetylglucosamine -1-phosphate transferase (EC 2.7.8.33), encoded by WMI_RS12650.
- H2O + 30 UDP-N-acetyl-D-galactosamine(2-) + 30 UDPglucose ⇌ minor teichoic acid (acetylgalactosamine glucose phosphate, n=30) + 30 UDP + 30 UMP in the cytosol. Minor teichoic acid synthesis (n=30), no gene assigned.
- UDP-N-acetylmuramoyl-L-alanyl-gamma-D-glutamyl-L-lysyl-D-alanyl-D-alanine + Undecaprenyl phosphate → Undecaprenyl-diphospho-N-acetylmuramoyl-L-alanyl-gamma-D-glutamyl-L-lysyl-D-alanyl-D-alanine + UMP in the cytosol. phospho-N-acetylmuramoyl-pentapeptide-transferase (gamma-glutamate) (EC 2.7.8.13), encoded by WMI_RS07650.
- Undecaprenyl-diphospho-N-acetylmuramoyl-L-alanyl-gamma-D-glutamyl-L-lysyl-D-alanyl-D-alanine + UDP-N-acetyl-alpha-D-glucosamine(2-) → H+ + Undecaprenyl-diphospho-N-acetylmuramoyl-(N-acetylglucosamine)-L-alanyl-gamma-D-glutamyl-L-lysyl-D-alanyl-D-alanine + UDP in the cytosol. UDP-N-acetylglucosamine-N-acetylmuramyl-(pentapeptide)pyrophosphoryl-undecaprenol N-acetylglucosamine transferase (EC 2.4.1.227), encoded by WMI_RS07660.
- ATP + Ammonium + Undecaprenyl-diphospho-N-acetylmuramoyl-(N-acetylglucosamine)-L-alanyl-gamma-D-glutamyl-L-lysyl-D-alanyl-D-alanine → ADP + H+ + phosphate + Undecaprenyl-diphospho-N-acetylmuramoyl-(N-acetylglucosamine)-L-alanyl-D-isoglutaminyl-L-lysyl-D-alanyl-D-alanine in the cytosol. glutamine synthetase (uaaGgla) (EC 6.3.1.2), encoded by WMI_RS12475.
- Undecaprenyl phosphate + UDP-N-acetylmuramoyl-L-alanyl-D-glutamyl-meso-2,6-diaminopimeloyl-D-alanyl-D-alanine → Undecaprenyl-diphospho-N-acetylmuramoyl-L-alanyl-D-glutamyl-meso-2,6-diaminopimeloyl-D-alanyl-D-alanine + UMP in the cytosol. phospho-N-acetylmuramoyl-pentapeptide-transferase (meso-2,6-diaminopimelate) (EC 2.7.8.13), encoded by WMI_RS07650.
- UDP-N-acetyl-alpha-D-glucosamine(2-) + Undecaprenyl-diphospho-N-acetylmuramoyl-L-alanyl-D-glutamyl-meso-2,6-diaminopimeloyl-D-alanyl-D-alanine → H+ + Undecaprenyl-diphospho-N-acetylmuramoyl-(N-acetylglucosamine)-L-ala-D-glu-meso-2,6-diaminopimeloyl-D-ala-D-ala + UDP in the cytosol. UDP-N-acetylglucosamine-N-acetylmuramyl-(pentapeptide)pyrophosphoryl-undecaprenol N-acetylglucosamine transferase (EC 2.4.1.227), encoded by WMI_RS07660.
- ATP + Ammonium + Undecaprenyl-diphospho-N-acetylmuramoyl-(N-acetylglucosamine)-L-ala-D-glu-meso-2,6-diaminopimeloyl-D-ala-D-ala → ADP + H+ + phosphate + Undecaprenyl-diphospho-N-acetylmuramoyl-(N-acetylglucosamine)-L-alanyl-D-glutaminyl-meso-2,6-diaminopimeloyl-D-alanyl-D-alanine in the cytosol. glutamine synthetase (uaagmda) (EC 6.3.1.2), encoded by WMI_RS12475.
- Peptidoglycan polymer (n-1 subunits) + H+ + Undecaprenyl-diphospho-N-acetylmuramoyl-(N-acetylglucosamine)-L-ala-D-glu-meso-2,6-diaminopimeloyl-D-ala-D-ala → Peptidoglycan polymer (n subunits) + CO2 + Undecaprenyl diphosphate in the cytosol. Peptidoglycan subunit synthesis, encoded by WMI_RS06075 or WMI_RS11075 or WMI_RS08495.
- H2O + Undecaprenyl diphosphate → H+ + phosphate + Undecaprenyl phosphate in the cytosol. undecaprenyl-diphosphatase (EC 3.6.1.27), encoded by WMI_RS13265.
- Peptidoglycan polymer (n-1 subunits) + Prenol-45n teichoic acid-glucose substituted ⇌ glycerol teichoic acid (n=45), linked, glucose substituted + Undecaprenyl phosphate in the cytosol. Teichoic acid glucose substituted export, encoded by (WMI_RS13505 or WMI_RS12590) and (WMI_RS12595 or WMI_RS13500).
- Peptidoglycan polymer (n-1 subunits) + Prenol-45n teichoic acid ⇌ glycerol teichoic acid (n=45), linked, unsubstituted + Undecaprenyl phosphate in the cytosol. Teichoic acid unsubstituted export, encoded by (WMI_RS12595 or WMI_RS13500) and (WMI_RS12590 or WMI_RS13505).
- Prenol-45n teichoic acid + 45 UDPglucose ⇌ 45 H+ + Prenol-45n teichoic acid-glucose substituted + 45 UDP in the cytosol. Polyglycerol-phosphate alpha-glucosyltransferase, no gene assigned.
- Ethanolamine → Acetaldehyde + Ammonium in the cytosol. Ethanolamine ammonia-lyase (EC 4.3.1.7), encoded by WMI_RS10560 or WMI_RS10555.
- Acetyl-CoA + D-Glucosamine 1-phosphate → N-Acetyl-D-glucosamine 1-phosphate + CoA + H+ in the cytosol. glucosamine-1-phosphate N-acetyltransferase (EC 2.3.1.157), encoded by 1169289.3.105_5_4.peg.
- ATP + Ammonium + Undecaprenyl-diphospho-N-acetylmuramoyl-(N-acetylglucosamine)-L-alanyl-D-glutamyl-L-lysyl-D-alanyl-D-alanine → ADP + H+ + phosphate + Undecaprenyl-diphospho-N-acetylmuramoyl-(N-acetylglucosamine)-L-alanyl-D-glutaminyl-L-lysyl-D-alanyl-D-alanine in the cytosol. glutamine synthetase (uaaAgld) (EC 6.3.1.2), encoded by WMI_RS12475.
- Glycerol 3-phosphate + fa6coa,Iso-C16:0 CoA Isohexadecanoyl-CoA ⇌ 1-hexadecanoyl-sn-glycerol 3-phosphate + CoA in the cytosol. Hexadecanoyl(palmitoyl)-glycerol-3-phosphate O-acyltransferase, encoded by unknown gene and WMI_RS16040.
- 1,2-Diisoheptadecanoyl-sn-glycerol + UDPglucose ⇌ H+ + Monoglucosyl-1,2 diisoheptadecanoylglycerol + UDP in the cytosol. isoheptadecanoyl-UDP-glucosyltransferase (monoglucosyl), no gene assigned.
- Monoglucosyl-1,2 diisoheptadecanoylglycerol + UDPglucose ⇌ Diglucosyl-1,2 diisoheptadecanoylglycerol + H+ + UDP in the cytosol. isoheptadecanoyl-UDP-glucosyltransferase (diglucosyl), no gene assigned.
- 24 CDPglycerol + Diglucosyl-1,2 diisoheptadecanoylglycerol ⇌ 24 CMP + 24 H+ + Isoheptadecanoyllipoteichoic acid (n=24), linked, unsubstituted in the cytosol. isoheptadecanoyl-lipoteichoic acid synthesis (n=24), linked, unsubstituted (EC 2.7.8.12), encoded by WMI_RS12520 or WMI_RS13540.
- Isoheptadecanoyllipoteichoic acid (n=24), linked, unsubstituted + 24 UDPglucose ⇌ 24 H+ + Isoheptadecanoyllipoteichoic acid (n=24), linked, glucose substituted + 24 UDP in the cytosol. Isoheptadecanoyl-lipoteichoic acid synthesis n=24 linked glucose substituted, no gene assigned.
- 24 D-alanine + 24 ATP + Isoheptadecanoyllipoteichoic acid (n=24), linked, unsubstituted → 24 AMP + 24 H2O + Isoheptadecanoyllipoteichoic acid (n=24), linked, D-alanine substituted + 24 Diphosphate in the cytosol. Isoheptadecanoyl-lipoteichoic acid synthesis n=24 unlinked D-alanine substituted, encoded by WMI_RS14665.
- Isoheptadecanoyllipoteichoic acid (n=24), linked, unsubstituted + 24 UDP-N-acetyl-alpha-D-glucosamine(2-) ⇌ 24 H+ + Isoheptadecanoyllipoteichoic acid (n=24), linked, N-acetyl-D-glucosamine + 24 UDP in the cytosol. isoheptadecanoyl-lipoteichoic acid synthesis (n=24), linked, N-acetylglucosamine substituted (EC 2.7.8.-), encoded by WMI_RS12650.
- D-Glucosamine 1-phosphate ⇌ D-Glucosamine 6-phosphate in the cytosol. phosphoglucosamine mutase (EC 5.4.2.10), encoded by 1169289.3.1725_3.peg or 1169289.3.1877_3.peg or 1169289.3.466_3.peg.
- Glycerol 3-phosphate + Stearoyl-CoA (n-C18:0CoA) → 1-octadecanoyl-sn-glycerol 3-phosphate + CoA in the cytosol. Stearoyl-glycerol-3-phosphate O-acyltransferase, encoded by WMI_RS16040 and unknown gene.
- 1,2-Diacyl-sn-glycerol (dioctadecanoyl, n-C18:0) + UDPglucose → H+ + Monoglucosyl-1,2 distearoylglycerol + UDP in the cytosol. Stearoyl-UDP-glucosyltransferase monoglucosyl, no gene assigned.
- Monoglucosyl-1,2 distearoylglycerol + UDPglucose → Diglucosyl-1,2 distearoylglycerol + H+ + UDP in the cytosol. Stearoyl-UDP-glucosyltransferase diglucosyl, no gene assigned.
- 24 CDPglycerol + Diglucosyl-1,2 distearoylglycerol ⇌ 24 CMP + 24 H+ + Stearoyllipoteichoic acid (n=24), linked, unsubstituted in the cytosol. stearoyl-lipoteichoic acid synthesis (n=24), linked, unsubstituted (EC 2.7.8.12), encoded by WMI_RS12520 or WMI_RS13540.
- Stearoyllipoteichoic acid (n=24), linked, unsubstituted + 24 UDPglucose ⇌ 24 H+ + Stearoyllipoteichoic acid (n=24), linked, glucose substituted + 24 UDP in the cytosol. Stearoyl-lipoteichoic acsd synthesis n=24 linked glucose substituted, no gene assigned.
- 24 D-alanine + 24 ATP + Stearoyllipoteichoic acid (n=24), linked, unsubstituted → 24 AMP + 24 H2O + 24 Diphosphate + Stearoyllipoteichoic acid (n=24), linked, D-alanine substituted in the cytosol. Stearoyl-lipoteichoic acid synthesis n=24 unlinked D-alanine substituted, encoded by WMI_RS14665.
- Stearoyllipoteichoic acid (n=24), linked, unsubstituted + 24 UDP-N-acetyl-alpha-D-glucosamine(2-) ⇌ 24 H+ + Stearoyllipoteichoic acid (n=24), linked, N-acetyl-D-glucosamine + 24 UDP in the cytosol. stearoyl-lipoteichoic acid synthesis (n=24), linked, N-acetylglucosamine substituted (EC 2.7.8.-), encoded by WMI_RS12650.
- Glycerol 3-phosphate + Tetradecanoyl-CoA (n-C14:0CoA) ⇌ 1-tetradecanoyl-sn-glycerol 3-phosphate + CoA in the cytosol. Tetradecanoyl-CoA(myristoyl)-glycerol-3-phosphate O-acyltransferase, encoded by WMI_RS16040 and unknown gene.
- dTDP-4-dehydro-6-deoxy-alpha-D-glucose(2-) → dTDP-4-dehydro-6-deoxy-L-mannose(2-) in the cytosol. DTDP-4-Dehydrorhamnose 3, 5-Epimerase (EC 5.1.3.13), encoded by WMI_RS12625.
- 24 CDPglycerol + Diglucosyl-1,2 dimyristoylglycerol ⇌ 24 CMP + 24 H+ + Myristoyllipoteichoic acid (n=24), linked, unsubstituted in the cytosol. myristoyl-lipoteichoic acid synthesis (n=24), linked, unsubstituted (EC 2.7.8.12), encoded by WMI_RS13540 or WMI_RS12520.
- 24 D-alanine + 24 ATP + Myristoyllipoteichoic acid (n=24), linked, unsubstituted → 24 AMP + 24 H2O + Myristoyllipoteichoic acid (n=24), linked, D-alanine substituted + 24 Diphosphate in the cytosol. Myristoyl-lipoteichoic acid synthesis n=24 unlinked D-alanine substituted, encoded by WMI_RS14665.
- Myristoyllipoteichoic acid (n=24), linked, unsubstituted + 24 UDP-N-acetyl-alpha-D-glucosamine(2-) ⇌ 24 H+ + Myristoyllipoteichoic acid (n=24), linked, N-acetyl-D-glucosamine + 24 UDP in the cytosol. myristoyl-lipoteichoic acid synthesis (n=24), linked, N-acetylglucosamine substituted (EC 2.7.8.-), encoded by WMI_RS12650.
- 24 CDPglycerol + Diglucosyl-1,2 dipalmitoylglycerol ⇌ 24 CMP + 24 H+ + Palmitoyllipoteichoic acid (n=24), linked, unsubstituted in the cytosol. palmitoyl-lipoteichoic acid synthesis (n=24), linked, unsubstituted (EC 2.7.8.12), encoded by WMI_RS12520 or WMI_RS13540.
- 24 D-alanine + 24 ATP + Palmitoyllipoteichoic acid (n=24), linked, unsubstituted → 24 AMP + 24 H2O + Palmitoyllipoteichoic acid (n=24), linked, D-alanine substituted + 24 Diphosphate in the cytosol. Palmitoyl-lipoteichoic acid synthesis n=24 unlinked D-alanine substituted, encoded by WMI_RS14665.
- Palmitoyllipoteichoic acid (n=24), linked, unsubstituted + 24 UDP-N-acetyl-alpha-D-glucosamine(2-) ⇌ 24 H+ + Palmitoyllipoteichoic acid (n=24), linked, N-acetyl-D-glucosamine + 24 UDP in the cytosol. palmitoyl-lipoteichoic acid synthesis (n=24), linked, N-acetylglucosamine substituted (EC 2.7.8.-), encoded by WMI_RS12650.
- 24 CDPglycerol + Diglucosyl-1,2 dianteisopentadecanoylglycerol ⇌ Anteisopentadecanoyllipoteichoic acid (n=24), linked, unsubstituted + 24 CMP + 24 H+ in the cytosol. anteisopentadecanoyl-lipoteichoic acid synthesis (n=24), linked, unsubstituted (EC 2.7.8.12), encoded by WMI_RS12520 or WMI_RS13540.
- Anteisopentadecanoyllipoteichoic acid (n=24), linked, unsubstituted + 24 D-alanine + 24 ATP → Anteisopentadecanoyllipoteichoic acid (n=24), linked, D-alanine substituted + 24 AMP + 24 H2O + 24 Diphosphate in the cytosol. Anteisopentadecanoyl-lipoteichoic acid synthesis n=24 unlinked D-alanine substituted, encoded by WMI_RS14665.
- Anteisopentadecanoyllipoteichoic acid (n=24), linked, unsubstituted + 24 UDP-N-acetyl-alpha-D-glucosamine(2-) ⇌ Anteisopentadecanoyllipoteichoic acid (n=24), linked, N-acetyl-D-glucosamine + 24 H+ + 24 UDP in the cytosol. anteisopentadecanoyl-lipoteichoic acid synthesis (n=24), linked, N-acetylglucosamine substituted (EC 2.7.8.-), encoded by WMI_RS12650.
- 24 CDPglycerol + Diglucosyl-1,2 dianteisoheptadecanoylglycerol ⇌ Anteisoheptadecanoyllipoteichoic acid (n=24), linked, unsubstituted + 24 CMP + 24 H+ in the cytosol. anteisoheptadecanoyl-lipoteichoic acid synthesis (n=24), linked, unsubstituted (EC 2.7.8.12), encoded by WMI_RS13540 or WMI_RS12520.
- Anteisoheptadecanoyllipoteichoic acid (n=24), linked, unsubstituted + 24 UDPglucose ⇌ Anteisoheptadecanoyllipoteichoic acid (n=24), linked, glucose substituted + 24 H+ + 24 UDP in the cytosol. Anteisoheptadecanoyl-lipoteichoic acid synthesis n=24 linked glucose substituted, no gene assigned.
- Anteisoheptadecanoyllipoteichoic acid (n=24), linked, unsubstituted + 24 D-alanine + 24 ATP → Anteisoheptadecanoyllipoteichoic acid (n=24), linked, D-alanine substituted + 24 AMP + 24 H2O + 24 Diphosphate in the cytosol. Anteisoheptadecanoyl-lipoteichoic acid synthesis n=24 unlinked D-alanine substituted, encoded by WMI_RS14665.
- Anteisoheptadecanoyllipoteichoic acid (n=24), linked, unsubstituted + 24 UDP-N-acetyl-alpha-D-glucosamine(2-) ⇌ Anteisoheptadecanoyllipoteichoic acid (n=24), linked, N-acetyl-D-glucosamine + 24 H+ + 24 UDP in the cytosol. anteisoheptadecanoyl-lipoteichoic acid synthesis (n=24), linked, N-acetylglucosamine substituted (EC 2.7.8.-), encoded by WMI_RS12650.
- 24 CDPglycerol + Diglucosyl-1,2 diisotetradecanoylglycerol ⇌ 24 CMP + 24 H+ + Isotetradecanoyllipoteichoic acid (n=24), linked, unsubstituted in the cytosol. isotetradecanoyl-lipoteichoic acid synthesis (n=24), linked, unsubstituted (EC 2.7.8.12), encoded by WMI_RS12520 or WMI_RS13540.
- 24 D-alanine + 24 ATP + Isotetradecanoyllipoteichoic acid (n=24), linked, unsubstituted → 24 AMP + 24 H2O + Isotetradecanoyllipoteichoic acid (n=24), linked, D-alanine substituted + 24 Diphosphate in the cytosol. Isotetradecanoyl-lipoteichoic acid synthesis n=24 unlinked D-alanine substituted, encoded by WMI_RS14665.
- Isotetradecanoyllipoteichoic acid (n=24), linked, unsubstituted + 24 UDP-N-acetyl-alpha-D-glucosamine(2-) ⇌ 24 H+ + Isotetradecanoyllipoteichoic acid (n=24), linked, N-acetyl-D-glucosamine + 24 UDP in the cytosol. isotetradecanoyl-lipoteichoic acid synthesis (n=24), linked, N-acetylglucosamine substituted (EC 2.7.8.-), encoded by WMI_RS12650.
- 24 CDPglycerol + Diglucosyl-1,2 diisopentadecanoylglycerol ⇌ 24 CMP + 24 H+ + Isopentadecanoyllipoteichoic acid (n=24), linked, unsubstituted in the cytosol. isopentadecanoyl-lipoteichoic acid synthesis (n=24), linked, unsubstituted (EC 2.7.8.12), encoded by WMI_RS12520 or WMI_RS13540.
- 24 D-alanine + 24 ATP + Isopentadecanoyllipoteichoic acid (n=24), linked, unsubstituted → 24 AMP + 24 H2O + Isopentadecanoyllipoteichoic acid (n=24), linked, D-alanine substituted + 24 Diphosphate in the cytosol. Isopentadecanoyl-lipoteichoic acid synthesis n=24 unlinked D-alanine substituted, encoded by WMI_RS14665.
- Isopentadecanoyllipoteichoic acid (n=24), linked, unsubstituted + 24 UDP-N-acetyl-alpha-D-glucosamine(2-) ⇌ 24 H+ + Isopentadecanoyllipoteichoic acid (n=24), linked, N-acetyl-D-glucosamine + 24 UDP in the cytosol. isopentadecanoyl-lipoteichoic acid synthesis (n=24), linked, N-acetylglucosamine substituted (EC 2.7.8.-), encoded by WMI_RS12650.
- 24 CDPglycerol + Diglucosyl-1,2 diisohexadecanoylglycerol ⇌ 24 CMP + 24 H+ + Isohexadecanoyllipoteichoic acid (n=24), linked, unsubstituted in the cytosol. isohexadecanoyl-lipoteichoic acid synthesis (n=24), linked, unsubstituted (EC 2.7.8.12), encoded by WMI_RS13540 or WMI_RS12520.
- 24 D-alanine + 24 ATP + Isohexadecanoyllipoteichoic acid (n=24), linked, unsubstituted → 24 AMP + 24 H2O + Isohexadecanoyllipoteichoic acid (n=24), linked, D-alanine substituted + 24 Diphosphate in the cytosol. Isohexadecanoyl-lipoteichoic acid synthesis n=24 unlinked D-alanine substituted, encoded by WMI_RS14665.
- Isohexadecanoyllipoteichoic acid (n=24), linked, unsubstituted + 24 UDP-N-acetyl-alpha-D-glucosamine(2-) ⇌ 24 H+ + Isohexadecanoyllipoteichoic acid (n=24), linked, N-acetyl-D-glucosamine + 24 UDP in the cytosol. isohexadecanoyl-lipoteichoic acid synthesis (n=24), linked, N-acetylglucosamine substituted (EC 2.7.8.-), encoded by WMI_RS12650.
- H+ + NADPH + UDP-N-acetyl-3-O-(1-carboxyvinyl)-D-glucosamine → NADP+ + UDP-N-acetylmuramate in the cytosol. UDP-N-acetylenolpyruvoylglucosamine reductase (EC 1.1.1.158), encoded by WMI_RS14605.
- L-alanine + ATP + UDP-N-acetylmuramate → ADP + H+ + phosphate + UDP-N-acetylmuramoyl-L-alanine in the cytosol. UDP-N-acetylmuramoyl-L-alanine synthetase (EC 6.3.2.8), encoded by WMI_RS11660.
- ATP + D-Glutamate + UDP-N-acetylmuramoyl-L-alanine → ADP + H+ + phosphate + UDP-N-acetylmuramoyl-L-alanyl-D-glutamate in the cytosol. UDP-N-acetylmuramoyl-L-alanyl-D-glutamate synthetase (EC 6.3.2.9), encoded by WMI_RS07655.
- meso-2,6-Diaminoheptanedioate + ATP + UDP-N-acetylmuramoyl-L-alanyl-D-glutamate → ADP + H+ + phosphate + UDP-N-acetylmuramoyl-L-alanyl-D-gamma-glutamyl-meso-2,6-diaminopimelate in the cytosol. UDP-N-acetylmuramoyl-L-alanyl-D-glutamyl-meso-2,6-diaminopimelate synthetase (EC 6.3.2.13), no gene assigned.
- D-Alanyl-D-alanine + ATP + UDP-N-acetylmuramoyl-L-alanyl-D-gamma-glutamyl-meso-2,6-diaminopimelate → ADP + H+ + phosphate + UDP-N-acetylmuramoyl-L-alanyl-D-glutamyl-meso-2,6-diaminopimeloyl-D-alanyl-D-alanine in the cytosol. UDP-N-acetylmuramoyl-L-alanyl-D-glutamyl-meso-2,6-diaminopimeloyl-D-alanyl-D-alanine synthetase (EC 6.3.2.15), no gene assigned.
- Farnesyl diphosphate + 8 Isopentenyl diphosphate → 8 Diphosphate + Undecaprenyl diphosphate in the cytosol. Undecaprenyl diphosphate synthase (EC 2.5.1.31), encoded by WMI_RS13550.

Genes: WMI_RS12650, WMI_RS14680, WMI_RS14665, WMI_RS14670, WMI_RS14675, WMI_RS12520, WMI_RS13540, WMI_RS08615, WMI_RS10560, WMI_RS10555, 1169289.3.105_5_4.peg, WMI_RS12475, WMI_RS16040, WMI_RS07650, WMI_RS06075, WMI_RS11075, WMI_RS08495, 1169289.3.1725_3.peg, 1169289.3.1877_3.peg, 1169289.3.466_3.peg, WMI_RS12625, WMI_RS12595, WMI_RS13500, WMI_RS13505, WMI_RS12590, WMI_RS07660, WMI_RS07655, WMI_RS11660, WMI_RS14605, WMI_RS13265, WMI_RS13550